SRR9219842.asm1 (Gibbons-Lab/2021_microbiome_course_data): Alternate Carbon and Nitrogen source, D Amino acids Metabolism
Organism: an organism or community that the file does not name
9 reactions and 2 genes.
The model file names no subsystems; reactions are grouped by the subsystem or pathway that their identifiers have in BiGG, VMH, KEGG or MetaCyc, so a group may be only a fragment of its pathway.

reaction | equation | compartment | EC | gene rule | PMID
D Amino acid dehydrogenase  val D | FAD + H2O + D Valine + 2 H+ -> 3-Methyl-2-oxobutanoate + FADH2 + Ammonium | cytosol | - | k141_155_91 | -
D Amino acid dehydrogenase  arg D | D-Arginine + FAD + H2O -> 2-Oxoarginine + FADH2 + Ammonium | cytosol | - | k141_155_91 | -
D Amino acid dehydrogenase  orn D | FAD + H2O + D-Ornithine -> 5-Amino-2-oxopentanoate + FADH2 + Ammonium | cytosol | - | k141_155_91 | -
D Amino acid dehydrogenase  pro D | FAD + D-Proline -> 1-Pyrroline-2-carboxylate + FADH2 | cytosol | - | k141_155_91 | -
Delta1 piperideine 2 carboxylate reductase | 1-Pyrroline-2-carboxylate + 2 H+ + NADPH -> NADP+ + L-Proline | cytosol | - | - | -
D Amino acid dehydrogenase  ser D | FAD + H2O + D-Serine -> FADH2 + Hydroxypyruvate + Ammonium | cytosol | - | k141_155_91 | -
Cysteine racemase | L-Cysteine <-> D-Cysteine | cytosol | - | k141_819_86 | -
Methionine racemase | L-Methionine <-> D-Methionine | cytosol | - | k141_819_86 | -
D Amino acid dehydrogenase  D met | FAD + H2O + D-Methionine -> 2-keto-4-methylthiobutyrate + FADH2 + Ammonium | cytosol | - | k141_155_91 | -

Genes: k141_155_91, k141_819_86